Cardiolipin Biosynthesis CL(a-13:0/15:0/15:0/24:0) (SMP0231981)

Organism: Homo sapiens
Category: Metabolite Pathway / Metabolic

Description
Cardiolipin (CL) is an important component of the inner mitochondrial membrane where it constitutes about 20% of the total lipid composition. It is essential for the optimal function of numerous enzymes that are involved in mitochondrial energy metabolism (Wikipedia). Cardiolipin biosynthesis occurs mainly in the mitochondria, but there also exists an alternative synthesis route for CDP-diacylglycerol that takes place in the endoplasmic reticulum. This second route may supplement this pathway. All membrane-localized enzymes are coloured dark green in the image. First, dihydroxyacetone phosphate (or glycerone phosphate) from glycolysis is used by the cytosolic enzyme glycerol-3-phosphate dehydrogenase [NAD(+)] to synthesize sn-glycerol 3-phosphate. Second, the mitochondrial outer membrane enzyme glycerol-3-phosphate acyltransferase esterifies an acyl-group to the sn-1 position of sn-glycerol 3-phosphate to form 1-acyl-sn-glycerol 3-phosphate (lysophosphatidic acid or LPA). Third, the enzyme 1-acyl-sn-glycerol-3-phosphate acyltransferase converts LPA into phosphatidic acid (PA or 1,2-diacyl-sn-glycerol 3-phosphate) by esterifying an acyl-group to the sn-2 position of the glycerol backbone. PA is then transferred to the inner mitochondrial membrane to continue cardiolipin synthesis. Fourth, magnesium-dependent phosphatidate cytidylyltransferase catalyzes the conversion of PA into CDP-diacylglycerol. Fifth, CDP-diacylglycerol--glycerol-3-phosphate 3-phosphatidyltransferase synthesizes phosphatidylglycerophosphate (PGP). Sixth, phosphatidylglycerophosphatase and protein-tyrosine phosphatase dephosphorylates PGP to form phosphatidylglycerol (PG). Last, cardiolipin synthase catalyzes the synthesis of cardiolipin by transferring a phosphatidyl group from a second CDP-diacylglycerol to PG. It requires a divalent metal cation cofactor.

Reactions among these elements
1. Dihydroxyacetone phosphate + NADH => Glycerol 3-phosphate + NAD; catalysed by Glycerol-3-phosphate dehydrogenase [NAD(+)], cytoplasmic (GPD1)
2. Anteisotridecanoyl-CoA + Glycerol 3-phosphate => Coenzyme A + LysoPA(a-13:0/0:0); catalysed by Glycerol-3-phosphate acyltransferase (GPAM)

Proteins
Glycerol-3-phosphate dehydrogenase [NAD(+)], cytoplasmic (GPD1, P21695); 1-Acyl-sn-glycerol-3-phosphate acyltransferase epsilon (AGPAT5, Q9NUQ2); Phosphatidate cytidylyltransferase 2 (CDS2, O95674); CDP-diacylglycerol--glycerol-3-phosphate 3-phosphatidyltransferase, mitochondrial (PGS1, Q32NB8); Phosphatidylglycerophosphatase and protein-tyrosine phosphatase 1 (PTPMT1, Q8WUK0); Cardiolipin synthase (CRLS1, Q9UJA2); Glycerol-3-phosphate acyltransferase

Genes in the diagram
GPAM

Metabolites
Anteisotridecanoyl-CoA; CDP-DG(15:0/24:0); Coenzyme A; Cytidine monophosphate; Cytidine triphosphate; Dihydroxyacetone phosphate; Glycerol 3-phosphate; Hydrogen Ion; LysoPA(a-13:0/0:0); NAD; NADH; Pentadecanoyl-CoA; PG(16:0/16:0); Phosphate; Pyrophosphate; Water

References
PMID 16678169, PMID 21173190, PMID 22409430, PMID 16460752, PMID 24549054, PMID 7772607, PMID 14702039, PMID 17974005